Generated by homology with MetaCyc database (JunGeng/Microbiota-D3): glycolysis V (Pyrococcus)
Organism: Oribacterium sinus F0268
6 reactions and 7 genes.

- beta-D-fructose 1,6-bisphosphate ⇌ glycerone phosphate + D-glyceraldehyde 3-phosphate in the system. fructose-bisphosphate aldolase;fructose-1,6-bisphosphate aldolase;D-fructose-1,6-bisphosphate D-glyceraldehyde-3-phosphate-lyase (glycerone-phosphate-forming);fructose bisphosphate aldolase;D-fructose 1,6-bisphosphate aldolase (EC 4.1.2.13), encoded by fba [WP_040648254.1]. Rhea 14732; KEGG R01068.
- D-glyceraldehyde 3-phosphate ⇌ glycerone phosphate in the system. triose phosphate isomerase;D-glyceraldehyde-3-phosphate aldose-ketose-isomerase;triosephosphate isomerase;triose-phosphate isomerase (EC 5.3.1.1), encoded by WP_007155863.1 or WP_040648449.1. Rhea 18588; KEGG R01015.
- 2-phospho-D-glycerate ⇌ 3-phospho-D-glycerate in the system. 2,3-bisphosphoglycerate-independent phosphoglycerate mutase;2,3-bisphosphoglycerate-dependent phosphoglycerate mutase;cofactor-independent phosphoglycerate mutase (EC 5.4.2.12), encoded by gpmI [WP_040649516.1]. Rhea 15904; KEGG R01518.
- 2-phospho-D-glycerate ⇌ phosphoenolpyruvate + H2O in the system. enolase;phosphoglycerate enolase;phosphopyruvate hydratase (EC 4.2.1.11), encoded by eno [WP_007157719.1]. Rhea 10167; KEGG R00658.
- ADP + phosphoenolpyruvate + H+ → ATP + pyruvate in the system. pyruvate kinase (EC 2.7.1.40), encoded by WP_007156479.1. Rhea 18157; KEGG R00200.
- D-glucose-6-phosphate ⇌ beta-D-fructofuranose 6-phosphate in the system. phosphohexose isomerase;phosphoglucose isomerase;glucose-6-phosphate isomerase;Glucose-6-phosphate isomerase;glucose 6-phosphate isomerase (EC 5.3.1.9), encoded by WP_007156451.1. Rhea 11819; KEGG R00771.

Genes: fba, gpmI, eno, WP_007155863.1, WP_040648449.1, WP_007156451.1, WP_007156479.1